Vitamin B6 metabolism in Escherichia fergusonii B253
Subsystem of AGORA2 Escherichia fergusonii B253, a genome-scale metabolic model of Escherichia fergusonii B253, version 2.01. It holds 14 reactions and 15 genes.

1. Erythrose 4-phosphate dehydrogenase (E4PD), EC 1.2.1.72
   D-Erythrose 4-phosphate + H2O + NAD+ <=> 4-Phospho-D-erythronate + 2 H+ + NADH  (cytosol)
   Genes: 550694.3.1718.peg or 550694.3.2005.peg

2. Erythronate 4-phosphate (4per) dehydrogenase (PERD), EC 1.1.1.290
   4-Phospho-D-erythronate + NAD+ <=> H+ + NADH + 2-Oxo-3-hydroxy-4-phosphobutanoate  (cytosol)
   Genes: 550694.3.2549_3.peg or 550694.3.415_4.peg

3. O-Phospho-4-hydroxy-L-threonine:2-oxoglutarate aminotransferase (OHPBAT), EC 2.6.1.52
   L-glutamate + 2-Oxo-3-hydroxy-4-phosphobutanoate <=> 2-Oxoglutarate + O-Phospho-4-hydroxy-L-threonine  (cytosol)
   Genes: 550694.3.2256.peg

4. 4-Hydroxy-L-threonine synthase (4HTHRS), EC 4.2.3.1
   H2O + O-Phospho-4-hydroxy-L-threonine => 4-Hydroxy-L-threonine + phosphate  (cytosol)
   Genes: ERIG_RS07600

5. NAD-dependent threonine 4-phosphate dehydrogenase (PHTHRDH), EC 1.1.1.262
   NAD+ + O-Phospho-4-hydroxy-L-threonine <=> 2-Amino-3-oxo-4-phosphonooxybutyrate + H+ + NADH  (cytosol)
   Genes: 550694.3.2975_6.peg

6. pyridoxine 5-phosphate synthase (PDX5PSYN), EC 2.6.99.2
   3-Amino-2-oxopropyl phosphate + 1-deoxy-D-xylulose 5-phosphate => 2 H2O + H+ + Pyridoxine 5-phosphate + phosphate  (cytosol)
   Genes: 550694.3.2786.peg

7. Pyridoxine 5-Phosphate Oxidase (PDX5PO), EC 1.4.3.5
   O2 + Pyridoxine 5-phosphate => Hydrogen peroxide + Pyridoxal 5-phosphate  (cytosol)
   Genes: 550694.3.1895.peg

8. Pyridoxal 5-Phosphate Phosphatase (PYDXPP), EC 3.1.3.74
   H2O + Pyridoxal 5-phosphate => phosphate + Pyridoxal  (cytosol)
   Genes: 550694.3.918_16.peg

9. Pyridoxal Kinase (PYDXK), EC 2.7.1.35
   ATP + Pyridoxal => ADP + H+ + Pyridoxal 5-phosphate  (cytosol)
   Genes: 550694.3.1893_11.peg or 550694.3.2623_11.peg

10. pyridoxine 5-phosphate oxidase (anaerboic (PDX5PO2), EC 1.4.3.5
   NAD+ + Pyridoxine 5-phosphate => H+ + NADH + Pyridoxal 5-phosphate  (cytosol)

11. Pyridoxine biosynthesis glutamine amidotransferase (PLPS), EC 2.4.2.-
   Glyceraldehyde 3-phosphate + L-glutamine + D-ribulose 5-phosphate(2-) => L-glutamate + 3 H2O + H+ + phosphate + Pyridoxal 5-phosphate  (cytosol)

12. Pyridoxamine Kinase (PYDAMK), EC 2.7.1.35
   ATP + Pyridoxamine => ADP + H+ + Pyridoxamine 5-phosphate  (cytosol)
   Genes: ERIG_RS09555 or ERIG_RS13085

13. Pyridoxamine 5-Phosphate Oxidase (PYAM5POr), EC 1.4.3.5
   H2O + O2 + Pyridoxamine 5-phosphate => Hydrogen peroxide + Ammonium + Pyridoxal 5-phosphate  (cytosol)
   Genes: ERIG_RS13075

14. Pyridoxine Kinase (PYDXNK), EC 2.7.1.35
   ATP + Pyridoxine => ADP + H+ + Pyridoxine 5-phosphate  (cytosol)
   Genes: ERIG_RS09555 or ERIG_RS13085

Genes: ERIG_RS07600, 550694.3.1718.peg, 550694.3.2005.peg, 550694.3.2256.peg, 550694.3.1895.peg, 550694.3.2786.peg, 550694.3.2549_3.peg, 550694.3.415_4.peg, 550694.3.2975_6.peg, ERIG_RS13075, ERIG_RS09555, ERIG_RS13085, 550694.3.1893_11.peg, 550694.3.2623_11.peg, 550694.3.918_16.peg